Nucleotide interconversion in an organism or community that the file does not name
Subsystem of Pseudomonas_E_iridis_S37_bc32_testmultiplegenomes (TheMEMOLab/SalmonMicrobialGenomeAtlas_SMGA), a genome-scale metabolic model of an organism or community that the file does not name. It holds 66 reactions and 46 genes.

- AMP + ATP <-> 2 ADP in the cytosol. Adenylate Kinase (EC 2.7.4.3), encoded by Pseudomonas_E_iridis_S37_bc32__testmultiplegenomes.RAST.CDS.3839.
- AMP + triphosphate(5-) <-> ADP + Diphosphate in the cytosol. adenylate kinase (Inorganic triphosphate) (EC 2.7.4.3), encoded by Pseudomonas_E_iridis_S37_bc32__testmultiplegenomes.RAST.CDS.3839.
- ATP -> 3,5-cyclic AMP(1-) + Diphosphate in the cytosol. Adenylate Cyclase (EC 4.6.1.1), encoded by Pseudomonas_E_iridis_S37_bc32__testmultiplegenomes.RAST.CDS.5237 or Pseudomonas_E_iridis_S37_bc32__testmultiplegenomes.RAST.CDS.1816.
- 3,5-cyclic AMP(1-) + Water -> AMP + proton in the cytosol. 3, 5-Cyclic-Nucleotide Phosphodiesterase (EC 3.1.4.17, 3.1.4.53), encoded by Pseudomonas_E_iridis_S37_bc32__testmultiplegenomes.RAST.CDS.4435.
- ADPribose + Water -> AMP + 2 proton + alpha-D-Ribose 5-phosphate in the cytosol. ADPribose Diphosphatase (EC 3.6.1.13), encoded by Pseudomonas_E_iridis_S37_bc32__testmultiplegenomes.RAST.CDS.4437.
- AMP + Water -> Adenine + alpha-D-Ribose 5-phosphate in the cytosol. AMP nucleosidase (EC 3.2.2.4), encoded by Pseudomonas_E_iridis_S37_bc32__testmultiplegenomes.RAST.CDS.5791.
- P(1),P(4)-bis(5-adenosyl) tetraphosphate(4-) + Water -> 2 ADP + 2 proton in the cytosol. Ap4A hydrolase (EC 3.6.1.41), encoded by Pseudomonas_E_iridis_S37_bc32__testmultiplegenomes.RAST.CDS.5584.
- Water + adenosine 3,5-bismonophosphate(4-) -> AMP + hydrogenphosphate in the cytosol. 3, 5-Bisphosphate Nucleotidase (EC 3.1.3.7, 3.1.3.97), encoded by Pseudomonas_E_iridis_S37_bc32__testmultiplegenomes.RAST.CDS.4660.
- CMP + Water -> cytosine + alpha-D-Ribose 5-phosphate in the cytosol. CMP nucleosidase (EC 3.2.2.10), encoded by Pseudomonas_E_iridis_S37_bc32__testmultiplegenomes.RAST.CDS.1601.
- ATP + CMP <-> ADP + CDP in the cytosol. Cytidylate Kinase (CMP) (EC 2.7.4.14, 2.7.4.25), encoded by Pseudomonas_E_iridis_S37_bc32__testmultiplegenomes.RAST.CDS.908.
- CDP + Water -> CMP + proton + hydrogenphosphate in the cytosol. CDP diphosphohydrolase, irreversible, encoded by Pseudomonas_E_iridis_S37_bc32__testmultiplegenomes.RAST.CDS.4610.
- ATP + CDP <-> ADP + CTP in the cytosol. Nucleoside-Diphosphate Kinase (ATP:CDP) (EC 2.7.4.6), encoded by Pseudomonas_E_iridis_S37_bc32__testmultiplegenomes.RAST.CDS.329.
- CTP + Water + proton -> Ammonium + UTP in the cytosol. dCTP deaminase (EC 3.5.4.13), encoded by Pseudomonas_E_iridis_S37_bc32__testmultiplegenomes.RAST.CDS.3699.
- ATP + Ammonium + UTP -> ADP + CTP + 2 proton + hydrogenphosphate in the cytosol. CTP Synthase (NH3) (EC 6.3.4.2), encoded by Pseudomonas_E_iridis_S37_bc32__testmultiplegenomes.RAST.CDS.3786.
- CTP + Water -> CMP + proton + Diphosphate in the cytosol. Nucleoside triphosphate pyrophosphorylase (ctp) (EC 3.6.1.65, 3.6.1.8, 3.6.1.9), encoded by Pseudomonas_E_iridis_S37_bc32__testmultiplegenomes.RAST.CDS.752.
- ATP + UDP <-> ADP + UTP in the cytosol. Nucleoside-Diphosphate Kinase (ATP:UDP) (EC 2.7.4.6), encoded by Pseudomonas_E_iridis_S37_bc32__testmultiplegenomes.RAST.CDS.329.
- Water + UTP -> proton + Diphosphate + UMP in the cytosol. Nucleoside triphosphate pyrophosphorylase (utp) (EC 3.6.1.8, 3.6.1.9), encoded by Pseudomonas_E_iridis_S37_bc32__testmultiplegenomes.RAST.CDS.752.
- ATP + UMP <-> ADP + UDP in the cytosol. UMP Kinase (EC 2.7.4.14, 2.7.4.22, 2.7.4.4), encoded by Pseudomonas_E_iridis_S37_bc32__testmultiplegenomes.RAST.CDS.3804.
- CDP + Reduced thioredoxin -> dCDP + Water + Oxidized thioredoxin in the cytosol. Ribonucleoside-Diphosphate Reductase (CDP) (EC 1.17.4.1), encoded by Pseudomonas_E_iridis_S37_bc32__testmultiplegenomes.RAST.CDS.654 or Pseudomonas_E_iridis_S37_bc32__testmultiplegenomes.RAST.CDS.722.
- ATP + dCMP <-> ADP + dCDP in the cytosol. Cytidylate Kinase (dCMP) (EC 2.7.4.13, 2.7.4.14, 2.7.4.25), encoded by Pseudomonas_E_iridis_S37_bc32__testmultiplegenomes.RAST.CDS.908.
- ATP + dCDP <-> ADP + dCTP in the cytosol. Nucleoside-Diphosphate Kinase (ATP:dCDP) (EC 2.7.4.6), encoded by Pseudomonas_E_iridis_S37_bc32__testmultiplegenomes.RAST.CDS.329.
- dCTP + Water + proton -> dUTP + Ammonium in the cytosol. dCTP deaminase (EC 3.5.4.13), encoded by Pseudomonas_E_iridis_S37_bc32__testmultiplegenomes.RAST.CDS.3699.
- ATP + dUDP <-> ADP + dUTP in the cytosol. Nucleoside-Diphosphate Kinase (ATP:dUDP) (EC 2.7.4.6), encoded by Pseudomonas_E_iridis_S37_bc32__testmultiplegenomes.RAST.CDS.329.
- P1,P4-Bis(5-guanosyl) tetraphosphate + Water -> 2 GDP + 2 proton in the cytosol. Gp4G hydrolase, encoded by Pseudomonas_E_iridis_S37_bc32__testmultiplegenomes.RAST.CDS.5584.
- Water + Inosine -> Hypoxanthine + D-ribose in the cytosol. Inosine hydrolase (EC 3.2.2.1, 3.2.2.2, 3.2.2.8), encoded by Pseudomonas_E_iridis_S37_bc32__testmultiplegenomes.RAST.CDS.2943.
- Water + Hypoxanthine + Nicotinamide adenine dinucleotide -> proton + Nicotinamide adenine dinucleotide - reduced + Xanthine in the cytosol. hypoxanthine dehydrogenase (EC 1.17.1.4), encoded by Pseudomonas_E_iridis_S37_bc32__testmultiplegenomes.RAST.CDS.3089 or Pseudomonas_E_iridis_S37_bc32__testmultiplegenomes.RAST.CDS.2586 or Pseudomonas_E_iridis_S37_bc32__testmultiplegenomes.RAST.CDS.3088 or Pseudomonas_E_iridis_S37_bc32__testmultiplegenomes.RAST.CDS.3088.
- Water + UDP -> proton + hydrogenphosphate + UMP in the cytosol. UDP diphosphohydrolase, irreversible, encoded by Pseudomonas_E_iridis_S37_bc32__testmultiplegenomes.RAST.CDS.4610.
- ATP + GDP <-> ADP + GTP in the cytosol. Nucleoside-Diphosphate Kinase (ATP:GDP) (EC 2.7.4.6), encoded by Pseudomonas_E_iridis_S37_bc32__testmultiplegenomes.RAST.CDS.329.
- ATP + dIDP <-> ADP + dITP(4-) in the cytosol. Nucleoside-Diphosphate Kinase (ATP:DIDP) (EC 2.7.4.6), encoded by Pseudomonas_E_iridis_S37_bc32__testmultiplegenomes.RAST.CDS.329.
- dITP(4-) + Water -> 2-deoxyinosine 5-phosphate(2-) + proton + Diphosphate in the cytosol. Nucleoside Triphosphate Pyrophosphorylase (dITP) (EC 3.6.1.-, 3.6.1.66), encoded by Pseudomonas_E_iridis_S37_bc32__testmultiplegenomes.RAST.CDS.5395.
- ATP + IDP(3-) <-> ADP + ITP(3-) in the cytosol. Nucleoside-Diphosphate Kinase (ATP:IDP) (EC 2.7.4.6), encoded by Pseudomonas_E_iridis_S37_bc32__testmultiplegenomes.RAST.CDS.329.
- Water + ITP(3-) -> proton + IMP + Diphosphate in the cytosol. Nucleoside Triphosphate Pyrophosphorylase (ITP) (EC 3.6.1.-, 3.6.1.8, 3.6.1.9), encoded by Pseudomonas_E_iridis_S37_bc32__testmultiplegenomes.RAST.CDS.5395.
- L-aspartate + GTP + IMP -> N6-(1,2-Dicarboxyethyl)-AMP + GDP + 2 proton + hydrogenphosphate in the cytosol. Adenylosuccinate Synthase (EC 6.3.4.4), encoded by Pseudomonas_E_iridis_S37_bc32__testmultiplegenomes.RAST.CDS.4395.
- Water + IMP + Nicotinamide adenine dinucleotide -> proton + Nicotinamide adenine dinucleotide - reduced + Xanthosine 5-phosphate in the cytosol. IMP Dehydrogenase (EC 1.1.1.205), encoded by Pseudomonas_E_iridis_S37_bc32__testmultiplegenomes.RAST.CDS.345.
- ATP + L-glutamine + Water + Xanthosine 5-phosphate -> AMP + L-glutamate + GMP + 2 proton + Diphosphate in the cytosol. GMP Synthase (EC 6.3.5.2), encoded by Pseudomonas_E_iridis_S37_bc32__testmultiplegenomes.RAST.CDS.346 or Pseudomonas_E_iridis_S37_bc32__testmultiplegenomes.RAST.CDS.346.
- ATP + GMP <-> ADP + GDP in the cytosol. Guanylate Kinase (GMP:ATP) (EC 2.7.4.8), encoded by Pseudomonas_E_iridis_S37_bc32__testmultiplegenomes.RAST.CDS.5132.
- dATP + GMP <-> dADP + GDP in the cytosol. guanylate kinase (GMPdATP) (EC 2.7.4.8), encoded by Pseudomonas_E_iridis_S37_bc32__testmultiplegenomes.RAST.CDS.5132.
- ATP + dADP <-> ADP + dATP in the cytosol. Nucleoside-Diphosphate Kinase (ATP:dADP) (EC 2.7.4.6), encoded by Pseudomonas_E_iridis_S37_bc32__testmultiplegenomes.RAST.CDS.329.
- ATP + dAMP(2-) <-> ADP + dADP in the cytosol. ATP:AMP Phosphotransferase Ec:2.7.4.11, encoded by Pseudomonas_E_iridis_S37_bc32__testmultiplegenomes.RAST.CDS.3839.
- GMP + Water -> Guanosine + hydrogenphosphate in the cytosol. 5-Nucleotidase (GMP) (EC 3.1.3.5), encoded by Pseudomonas_E_iridis_S37_bc32__testmultiplegenomes.RAST.CDS.3776 or Pseudomonas_E_iridis_S37_bc32__testmultiplegenomes.RAST.CDS.968 or (Pseudomonas_E_iridis_S37_bc32__testmultiplegenomes.RAST.CDS.5266 or Pseudomonas_E_iridis_S37_bc32__testmultiplegenomes.RAST.CDS.1650 or Pseudomonas_E_iridis_S37_bc32__testmultiplegenomes.RAST.CDS.3776).
- Guanosine + Water -> Guanine + D-ribose in the cytosol. Guanosine ribohydrolase (EC 3.2.2.1, 3.2.2.8), encoded by Pseudomonas_E_iridis_S37_bc32__testmultiplegenomes.RAST.CDS.2943.
- Water + Xanthosine 5-phosphate -> hydrogenphosphate + xanthosine in the cytosol. 5-Nucleotidase (XMP) (EC 3.1.3.5), encoded by Pseudomonas_E_iridis_S37_bc32__testmultiplegenomes.RAST.CDS.3776 or Pseudomonas_E_iridis_S37_bc32__testmultiplegenomes.RAST.CDS.968 or (Pseudomonas_E_iridis_S37_bc32__testmultiplegenomes.RAST.CDS.3776 or Pseudomonas_E_iridis_S37_bc32__testmultiplegenomes.RAST.CDS.1650 or Pseudomonas_E_iridis_S37_bc32__testmultiplegenomes.RAST.CDS.5266).
- Water + xanthosine -> D-ribose + Xanthine in the cytosol. Xanthosine hydrolase (EC 3.2.2.1), encoded by Pseudomonas_E_iridis_S37_bc32__testmultiplegenomes.RAST.CDS.2943.
- dAMP(2-) + Water -> 2-deoxyadenosine + hydrogenphosphate in the cytosol. 5-Nucleotidase (dAMP) (EC 3.1.3.5, 3.1.3.89), encoded by Pseudomonas_E_iridis_S37_bc32__testmultiplegenomes.RAST.CDS.968 or Pseudomonas_E_iridis_S37_bc32__testmultiplegenomes.RAST.CDS.3776 or (Pseudomonas_E_iridis_S37_bc32__testmultiplegenomes.RAST.CDS.3776 or Pseudomonas_E_iridis_S37_bc32__testmultiplegenomes.RAST.CDS.5266 or Pseudomonas_E_iridis_S37_bc32__testmultiplegenomes.RAST.CDS.1650).
- 2-deoxyadenosine + Water + proton -> Deoxyinosine + Ammonium in the cytosol. Deoxyadenosine Deaminase (EC 3.5.4.4), encoded by Pseudomonas_E_iridis_S37_bc32__testmultiplegenomes.RAST.CDS.4240.
- AMP + Water -> Adenosine + hydrogenphosphate in the cytosol. 5-Nucleotidase (AMP) (EC 3.1.3.5), encoded by Pseudomonas_E_iridis_S37_bc32__testmultiplegenomes.RAST.CDS.4662 or Pseudomonas_E_iridis_S37_bc32__testmultiplegenomes.RAST.CDS.3776 or Pseudomonas_E_iridis_S37_bc32__testmultiplegenomes.RAST.CDS.968.
- GTP + Water -> GDP + proton + hydrogenphosphate in the cytosol. nucleoside-triphosphatase (GTP) (EC 3.6.1.15, 3.6.1.5, 3.6.5.1), encoded by Pseudomonas_E_iridis_S37_bc32__testmultiplegenomes.RAST.CDS.4415.
- Water + XTP -> proton + Diphosphate + Xanthosine 5-phosphate in the cytosol. Nucleoside Triphosphate Pyrophosphorylase (XTP) (EC 3.6.1.-, 3.6.1.66), encoded by Pseudomonas_E_iridis_S37_bc32__testmultiplegenomes.RAST.CDS.5395.
- ATP + Water -> AMP + proton + Diphosphate in the cytosol. Nucleoside triphosphate pyrophosphorylase (atp) (EC 3.6.1.8, 3.6.1.9), encoded by Pseudomonas_E_iridis_S37_bc32__testmultiplegenomes.RAST.CDS.752 or Pseudomonas_E_iridis_S37_bc32__testmultiplegenomes.RAST.CDS.2427.
- Water + Guanosine 3,5-bis(diphosphate) -> GDP + Diphosphate in the cytosol. guanosine-3,5-bis(diphosphate) 3-diphosphatase (EC 3.1.7.2), encoded by Pseudomonas_E_iridis_S37_bc32__testmultiplegenomes.RAST.CDS.2565 or Pseudomonas_E_iridis_S37_bc32__testmultiplegenomes.RAST.CDS.5130.
- ADP + Reduced thioredoxin -> dADP + Water + Oxidized thioredoxin in the cytosol. Ribonucleoside-Diphosphate Reductase (ADP) (EC 1.17.4.1), encoded by Pseudomonas_E_iridis_S37_bc32__testmultiplegenomes.RAST.CDS.654 or Pseudomonas_E_iridis_S37_bc32__testmultiplegenomes.RAST.CDS.722.
- GDP + Reduced thioredoxin -> dGDP + Water + Oxidized thioredoxin in the cytosol. Ribonucleoside-Diphosphate Reductase (GDP) (EC 1.17.4.1), encoded by (Pseudomonas_E_iridis_S37_bc32__testmultiplegenomes.RAST.CDS.1040 or Pseudomonas_E_iridis_S37_bc32__testmultiplegenomes.RAST.CDS.892 or Pseudomonas_E_iridis_S37_bc32__testmultiplegenomes.RAST.CDS.5273 or Pseudomonas_E_iridis_S37_bc32__testmultiplegenomes.RAST.CDS.741) or Pseudomonas_E_iridis_S37_bc32__testmultiplegenomes.RAST.CDS.654 or Pseudomonas_E_iridis_S37_bc32__testmultiplegenomes.RAST.CDS.722.
- ATP + dGMP <-> ADP + dGDP in the cytosol. Deoxyguanylate Kinase (dGMP:ATP) (EC 2.7.4.12, 2.7.4.13, 2.7.4.8), encoded by Pseudomonas_E_iridis_S37_bc32__testmultiplegenomes.RAST.CDS.5132.
- ATP + dGDP <-> ADP + dGTP in the cytosol. Nucleoside-Diphosphate Kinase (ATP:dGDP) (EC 2.7.4.6), encoded by Pseudomonas_E_iridis_S37_bc32__testmultiplegenomes.RAST.CDS.329.
- dGTP + Water -> dGMP + proton + Diphosphate in the cytosol. Nucleoside triphosphate pyrophosphorylase (dgtp) (EC 3.6.1.-, 3.6.1.19, 3.6.1.9), encoded by Pseudomonas_E_iridis_S37_bc32__testmultiplegenomes.RAST.CDS.752.
- dGMP + Water -> Deoxyguanosine + hydrogenphosphate in the cytosol. 5-Nucleotidase (dGMP) (EC 3.1.3.5, 3.1.3.89), encoded by (Pseudomonas_E_iridis_S37_bc32__testmultiplegenomes.RAST.CDS.3776 or Pseudomonas_E_iridis_S37_bc32__testmultiplegenomes.RAST.CDS.1650 or Pseudomonas_E_iridis_S37_bc32__testmultiplegenomes.RAST.CDS.5266) or Pseudomonas_E_iridis_S37_bc32__testmultiplegenomes.RAST.CDS.3776 or Pseudomonas_E_iridis_S37_bc32__testmultiplegenomes.RAST.CDS.968.
- GDP + glutaredoxin (reduced) -> dGDP + glutaredoxin (oxidized) + Water in the cytosol. ribonucleoside-diphosphate reductase (GDP) (glutaredoxin), encoded by Pseudomonas_E_iridis_S37_bc32__testmultiplegenomes.RAST.CDS.4603.
- Reduced thioredoxin + UDP -> dUDP + Water + Oxidized thioredoxin in the cytosol. Ribonucleoside-Diphosphate Reductase (UDP) (EC 1.17.4.1), encoded by Pseudomonas_E_iridis_S37_bc32__testmultiplegenomes.RAST.CDS.654 or Pseudomonas_E_iridis_S37_bc32__testmultiplegenomes.RAST.CDS.722.
- ATP + dUMP <-> ADP + dUDP in the cytosol. ATP:dUMP Phosphotransferase, encoded by Pseudomonas_E_iridis_S37_bc32__testmultiplegenomes.RAST.CDS.824.
- glutaredoxin (reduced) + UDP -> dUDP + glutaredoxin (oxidized) + Water in the cytosol. ribonucleoside-diphosphate reductase (UDP) (glutaredoxin), encoded by Pseudomonas_E_iridis_S37_bc32__testmultiplegenomes.RAST.CDS.4603.
- ATP + proton + sulfate -> 5-adenylyl sulfate(2-) + Diphosphate in the cytosol. Sulfate Adenylyltransferase (EC 2.7.7.4), encoded by Pseudomonas_E_iridis_S37_bc32__testmultiplegenomes.RAST.CDS.4045 or Pseudomonas_E_iridis_S37_bc32__testmultiplegenomes.RAST.CDS.4044.
- 5-adenylyl sulfate(2-) + ATP -> ADP + proton + Phosphoadenosine phosphosulfate in the cytosol. Adenylyl-Sulfate Kinase (EC 2.7.1.25), encoded by Pseudomonas_E_iridis_S37_bc32__testmultiplegenomes.RAST.CDS.4044.
- dUMP + 5,10-Methylenetetrahydrofolate -> 7,8-Dihydrofolate + dTMP in the cytosol. Thymidylate Synthase (EC 2.1.1.45), encoded by Pseudomonas_E_iridis_S37_bc32__testmultiplegenomes.RAST.CDS.5346.
- ATP + dTMP -> ADP + dTDP in the cytosol. DTMP Kinase (EC 2.7.4.12, 2.7.4.13, 2.7.4.9), encoded by Pseudomonas_E_iridis_S37_bc32__testmultiplegenomes.RAST.CDS.824.
- ATP + dTDP <-> ADP + dTTP in the cytosol. Nucleoside-Diphosphate Kinase (ATP:dTDP) (EC 2.7.4.6), encoded by Pseudomonas_E_iridis_S37_bc32__testmultiplegenomes.RAST.CDS.329.
- dTTP + Water -> dTMP + proton + Diphosphate in the cytosol. Nucleoside triphosphate pyrophosphorylase (dttp) (EC 3.6.1.19, 3.6.1.9), encoded by Pseudomonas_E_iridis_S37_bc32__testmultiplegenomes.RAST.CDS.752.